One subsystem of AGORA2 Campylobacter coli LMG 9854, a genome-scale metabolic model of Campylobacter coli LMG 9854, version 2.01: 100 reactions and 7 genes.

reaction | equation | compartment | EC | gene rule | PMID
2-methylpropionyl-ACPmalonyl-[acyl-carrier-protein] C-acyltransferase (decarboxylating) | 2-methylpropionyl-ACP,isobutyryl-ACP + H+ + Malonyl-[acyl-carrier protein] => 4-methyl-3-oxo-pentanoyl-ACP + acyl carrier protein + CO2 | cytosol | 2.3.1.41 | (CCO75_RS08460 or CCO75_RS03715) and CCO75_RS04410 | -
4-methyl-3-oxo-pentanoyl-ACPNADP+ oxidoreductase | 4-methyl-3-oxo-pentanoyl-ACP + H+ + NADPH <=> 4-methyl-3-hydroxy-pentanoyl-ACP + NADP+ | cytosol | 1.1.1.100 | CCO75_RS04430 or CCO75_RS00860 | -
acyl-[acyl-carrier-protein] synthetase  (n-C12:0) | acyl carrier protein + ATP + laurate => AMP + Dodecanoyl-ACP (n-C12:0ACP) + Diphosphate | cytosol | 6.2.1.20 | - | -
3-oxoacyl-[acyl-carrier-protein] synthase (n-C14:0) | Dodecanoyl-ACP (n-C12:0ACP) + H+ + Malonyl-[acyl-carrier protein] => 3-Oxotetradecanoyl-[acyl-carrier protein] + acyl carrier protein + CO2 | cytosol | 2.3.1.41 | (CCO75_RS08460 or CCO75_RS03715) and CCO75_RS04410 | -
3-oxoacyl-[acyl-carrier-protein] reductase (n-C14:0) | 3-Oxotetradecanoyl-[acyl-carrier protein] + H+ + NADPH <=> (R)-3-Hydroxytetradecanoyl-[acyl-carrier protein] + NADP+ | cytosol | 1.1.1.100 | (CCO75_RS00860 or CCO75_RS04430) or WP_002782188.1 | -
3-hydroxyacyl-[acyl-carrier-protein] dehydratase (n-C14:0) | (R)-3-Hydroxytetradecanoyl-[acyl-carrier protein] => H2O + trans-Tetradec-2-enoyl-[acyl-carrier protein] | cytosol | 4.2.1.59 | - | -
enoyl-[acyl-carrier-protein] reductase (NADH) (n-C14:0) | H+ + NADH + trans-Tetradec-2-enoyl-[acyl-carrier protein] => Myristoyl-ACP (n-C14:0ACP) + NAD+ | cytosol | 1.3.1.9 | CCO75_RS04960 | -
3-oxoacyl-[acyl-carrier-protein] synthase (n-C16:0) | H+ + Malonyl-[acyl-carrier protein] + Myristoyl-ACP (n-C14:0ACP) => 3-Oxohexadecanoyl-[acyl-carrier protein] + acyl carrier protein + CO2 | cytosol | 2.3.1.41 | (CCO75_RS08460 or CCO75_RS03715) and CCO75_RS04410 | -
3-oxoacyl-[acyl-carrier-protein] reductase (n-C16:0) | 3-Oxohexadecanoyl-[acyl-carrier protein] + H+ + NADPH <=> R-3-hydroxypalmitoyl-[acyl-carrier protein] + NADP+ | cytosol | 1.1.1.100 | (CCO75_RS00860 or CCO75_RS04430) or WP_002782188.1 | -
3-methylbutanoyl-ACPmalonyl-[acyl-carrier-protein] C-acyltransferase (decarboxylating) | 3-methylbutanoyl-ACP,isovaleryl-ACP + H+ + Malonyl-[acyl-carrier protein] => 5-methyl-3-oxo-hexanoyl-ACP + acyl carrier protein + CO2 | cytosol | 2.3.1.41 | (CCO75_RS03715 or CCO75_RS08460) and CCO75_RS04410 | -
5-methyl-3-oxo-hexanoyl-ACPNADP+ oxidoreductase | 5-methyl-3-oxo-hexanoyl-ACP + H+ + NADPH <=> 5-methyl-3-hydroxy-hexanoyl-ACP + NADP+ | cytosol | 1.1.1.100 | CCO75_RS00860 or CCO75_RS04430 | -
5-methyl-3-hydroxy-hexanoyl-ACP hydro-lyase | 5-methyl-3-hydroxy-hexanoyl-ACP => 5-methyl-trans-hex-2-enoyl-ACP + H2O | cytosol | 4.2.1.59 | - | -
5-methyl-trans-hex-2-enoyl-ACPNAD+ oxidoreductase (A-specific) | 5-methyl-trans-hex-2-enoyl-ACP + H+ + NADH => 5-methyl-hexanoyl-ACP + NAD+ | cytosol | 1.3.1.9 | CCO75_RS04960 | -
5-methyl-hexanoyl-ACPmalonyl-[acyl-carrier-protein] C-acyltransferase (decarboxylating) | 5-methyl-hexanoyl-ACP + H+ + Malonyl-[acyl-carrier protein] => 7-methyl-3-oxo-octanoyl-ACP + acyl carrier protein + CO2 | cytosol | 2.3.1.41 | CCO75_RS04410 and (CCO75_RS03715 or CCO75_RS08460) | -
7-methyl-3-oxo-octanoyl-ACPNADP+ oxidoreductase | 7-methyl-3-oxo-octanoyl-ACP + H+ + NADPH <=> 7-methyl-3-hydroxy-octanoyl-ACP + NADP+ | cytosol | 1.1.1.100 | CCO75_RS00860 or CCO75_RS04430 | -
7-methyl-3-hydroxy-octanoyl-ACP hydro-lyase | 7-methyl-3-hydroxy-octanoyl-ACP => 7-methyl-trans-oct-2-enoyl-ACP + H2O | cytosol | 4.2.1.59 | - | -
7-methyl-trans-oct-2-enoyl-ACPNAD+ oxidoreductase (A-specific) | 7-methyl-trans-oct-2-enoyl-ACP + H+ + NADH => 7-methyl-octanoyl-ACP + NAD+ | cytosol | 1.3.1.9 | CCO75_RS04960 | -
7-methyl-octanoyl-ACPmalonyl-[acyl-carrier-protein] C-acyltransferase (decarboxylating) | 7-methyl-octanoyl-ACP + H+ + Malonyl-[acyl-carrier protein] => 9-methyl-3-oxo-decanoyl-ACP + acyl carrier protein + CO2 | cytosol | 2.3.1.41 | (CCO75_RS08460 or CCO75_RS03715) and CCO75_RS04410 | -
9-methyl-3-oxo-decanoyl-ACPNADP+ oxidoreductase | 9-methyl-3-oxo-decanoyl-ACP + H+ + NADPH <=> 9-methyl-3-hydroxy-decanoyl-ACP + NADP+ | cytosol | 1.1.1.100 | CCO75_RS00860 or CCO75_RS04430 | -
9-methyl-3-hydroxy-decanoyl-ACP hydro-lyase | 9-methyl-3-hydroxy-decanoyl-ACP => 9-methyl-trans-dec-2-enoyl-ACP + H2O | cytosol | 4.2.1.59 | - | -
9-methyl-trans-dec-2-enoyl-ACPNAD+ oxidoreductase (A-specific) | 9-methyl-trans-dec-2-enoyl-ACP + H+ + NADH => 9-methyl-decanoyl-ACP + NAD+ | cytosol | 1.3.1.9 | CCO75_RS04960 | -
9-methyl-decanoyl-ACPmalonyl-[acyl-carrier-protein] C-acyltransferase (decarboxylating) | 9-methyl-decanoyl-ACP + H+ + Malonyl-[acyl-carrier protein] => 11-methyl-3-oxo-dodecanoyl-ACP + acyl carrier protein + CO2 | cytosol | 2.3.1.41 | CCO75_RS04410 and (CCO75_RS03715 or CCO75_RS08460) | -
11-methyl-3-oxo-dodecanoyl-ACPNADP+ oxidoreductase | 11-methyl-3-oxo-dodecanoyl-ACP + H+ + NADPH <=> 11-methyl-3-hydroxy-dodecanoyl-ACP + NADP+ | cytosol | 1.1.1.100 | CCO75_RS04430 or CCO75_RS00860 | -
11-methyl-3-hydroxy-dodecanoyl-ACP hydro-lyase | 11-methyl-3-hydroxy-dodecanoyl-ACP => 11-methyl-trans-dodec-2-enoyl-ACP + H2O | cytosol | 4.2.1.59 | - | -
11-methyl-trans-dodec-2-enoyl-ACPNAD+ oxidoreductase (A-specific) | 11-methyl-trans-dodec-2-enoyl-ACP + H+ + NADH => 11-methyl-dodecanoyl-ACP + NAD+ | cytosol | 1.3.1.9 | CCO75_RS04960 | -
11-methyl-dodecanoyl-ACPmalonyl-[acyl-carrier-protein] C-acyltransferase (decarboxylating) | 11-methyl-dodecanoyl-ACP + H+ + Malonyl-[acyl-carrier protein] => 13-methyl-3-oxo-tetra-decanoyl-ACP + acyl carrier protein + CO2 | cytosol | 2.3.1.41 | (CCO75_RS03715 or CCO75_RS08460) and CCO75_RS04410 | -
13-methyl-3-oxo-tetra-decanoyl-ACPNADP+ oxidoreductase | 13-methyl-3-oxo-tetra-decanoyl-ACP + H+ + NADPH <=> 13-methyl-3-hydroxy-tetra-decanoyl-ACP + NADP+ | cytosol | 1.1.1.100 | CCO75_RS00860 or CCO75_RS04430 | -
13-methyl-3-hydroxy-tetra-decanoyl-ACP hydro-lyase | 13-methyl-3-hydroxy-tetra-decanoyl-ACP => 13-methyl-trans-tetra-dec-2-enoyl-ACP + H2O | cytosol | 4.2.1.59 | - | -
13-methyl-trans-tetra-dec-2-enoyl-ACPNAD+ oxidoreductase (A-specific) | 13-methyl-trans-tetra-dec-2-enoyl-ACP + H+ + NADH => 13-methyl-tetra-decanoyl-ACP + NAD+ | cytosol | 1.3.1.9 | CCO75_RS04960 | -
13-methyl-tetra-decanoyl-ACPmalonyl-[acyl-carrier-protein] C-acyltransferase (decarboxylating) | 13-methyl-tetra-decanoyl-ACP + H+ + Malonyl-[acyl-carrier protein] => 15-methyl-3-oxo-hexa-decanoyl-ACP + acyl carrier protein + CO2 | cytosol | 2.3.1.41 | CCO75_RS04410 and (CCO75_RS08460 or CCO75_RS03715) | -
15-methyl-3-oxo-hexa-decanoyl-ACPNADP+ oxidoreductase | 15-methyl-3-oxo-hexa-decanoyl-ACP + H+ + NADPH <=> 15-methyl-3-hydroxy-hexa-decanoyl-ACP + NADP+ | cytosol | 1.1.1.100 | CCO75_RS00860 or CCO75_RS04430 | -
15-methyl-3-hydroxy-hexa-decanoyl-ACP hydro-lyase | 15-methyl-3-hydroxy-hexa-decanoyl-ACP => 15-methyl-trans-hexa-dec-2-enoyl-ACP + H2O | cytosol | 4.2.1.59 | - | -
15-methyl-trans-hexa-dec-2-enoyl-ACPNAD+ oxidoreductase (A-specific) | 15-methyl-trans-hexa-dec-2-enoyl-ACP + H+ + NADH => 15-methyl-hexa-decanoyl-ACP + NAD+ | cytosol | 1.3.1.9 | CCO75_RS04960 | -
4-methyl-3-oxo-hexanoyl-ACPmalonyl-[acyl-carrier-protein] C-acyltransferase (decarboxylating) | 2-methylbutanoyl-ACP,2-methylbutyryl-ACP + H+ + Malonyl-[acyl-carrier protein] => 4-methyl-3-oxo-hexanoyl-ACP + acyl carrier protein + CO2 | cytosol | 2.3.1.41 | CCO75_RS04410 and (CCO75_RS03715 or CCO75_RS08460) | -
4-methyl-3-oxo-hexanoyl-ACPNADP+ oxidoreductase | 4-methyl-3-oxo-hexanoyl-ACP + H+ + NADPH <=> 4-methyl-3-hydroxy-hexanoyl-ACP + NADP+ | cytosol | 1.1.1.100 | CCO75_RS00860 or CCO75_RS04430 | -
4-methyl-3-hydroxy-hexanoyl-ACP hydro-lyase | 4-methyl-3-hydroxy-hexanoyl-ACP => 4-methyl-trans-hex-2-enoyl-ACP + H2O | cytosol | 4.2.1.59 | - | -
4-methyl-trans-hex-2-enoyl-ACPNAD+ oxidoreductase (A-specific) | 4-methyl-trans-hex-2-enoyl-ACP + H+ + NADH => 4-methyl-hexanoyl-ACP + NAD+ | cytosol | 1.3.1.9 | CCO75_RS04960 | -
4-methyl-hexanoyl-ACPmalonyl-[acyl-carrier-protein] C-acyltransferase (decarboxylating) | 4-methyl-hexanoyl-ACP + H+ + Malonyl-[acyl-carrier protein] => 6-methyl-3-oxo-octanoyl-ACP + acyl carrier protein + CO2 | cytosol | 2.3.1.41 | CCO75_RS04410 and (CCO75_RS03715 or CCO75_RS08460) | -
6-methyl-3-oxo-octanoyl-ACPNADP+ oxidoreductase | 6-methyl-3-oxo-octanoyl-ACP + H+ + NADPH <=> 6-methyl-3-hydroxy-octanoyl-ACP + NADP+ | cytosol | 1.1.1.100 | CCO75_RS04430 or CCO75_RS00860 | -
6-methyl-3-hydroxy-octanoyl-ACP hydro-lyase | 6-methyl-3-hydroxy-octanoyl-ACP => 6-methyl-trans-oct-2-enoyl-ACP + H2O | cytosol | 4.2.1.59 | - | -
6-methyl-trans-oct-2-enoyl-ACPNAD+ oxidoreductase (A-specific) | 6-methyl-trans-oct-2-enoyl-ACP + H+ + NADH => 6-methyl-octanoyl-ACP + NAD+ | cytosol | 1.3.1.9 | CCO75_RS04960 | -
6-methyl-octanoyl-ACPmalonyl-[acyl-carrier-protein] C-acyltransferase (decarboxylating) | 6-methyl-octanoyl-ACP + H+ + Malonyl-[acyl-carrier protein] => 8-methyl-3-oxo-decanoyl-ACP + acyl carrier protein + CO2 | cytosol | 2.3.1.41 | (CCO75_RS08460 or CCO75_RS03715) and CCO75_RS04410 | -
8-methyl-3-oxo-decanoyl-ACPNADP+ oxidoreductase | 8-methyl-3-oxo-decanoyl-ACP + H+ + NADPH <=> 8-methyl-3-hydroxy-decanoyl-ACP + NADP+ | cytosol | 1.1.1.100 | CCO75_RS00860 or CCO75_RS04430 | -
8-methyl-3-hydroxy-decanoyl-ACP hydro-lyase | 8-methyl-3-hydroxy-decanoyl-ACP => 8-methyl-trans-dec-2-enoyl-ACP + H2O | cytosol | 4.2.1.59 | - | -
8-methyl-trans-dec-2-enoyl-ACPNAD+ oxidoreductase (A-specific) | 8-methyl-trans-dec-2-enoyl-ACP + H+ + NADH => 8-methyl-decanoyl-ACP + NAD+ | cytosol | 1.3.1.9 | CCO75_RS04960 | -
8-methyl-decanoyl-ACPmalonyl-[acyl-carrier-protein] C-acyltransferase (decarboxylating) | 8-methyl-decanoyl-ACP + H+ + Malonyl-[acyl-carrier protein] => 10-methyl-3-oxo-dodecanoyl-ACP + acyl carrier protein + CO2 | cytosol | 2.3.1.41 | (CCO75_RS08460 or CCO75_RS03715) and CCO75_RS04410 | -
10-methyl-3-oxo-dodecanoyl-ACPNADP+ oxidoreductase | 10-methyl-3-oxo-dodecanoyl-ACP + H+ + NADPH <=> 10-methyl-3-hydroxy-dodecanoyl-ACP + NADP+ | cytosol | 1.1.1.100 | CCO75_RS04430 or CCO75_RS00860 | -
10-methyl-3-hydroxy-dodecanoyl-ACP hydro-lyase | 10-methyl-3-hydroxy-dodecanoyl-ACP => 10-methyl-trans-dodec-2-enoyl-ACP + H2O | cytosol | 4.2.1.59 | - | -
10-methyl-trans-dodec-2-enoyl-ACPNAD+ oxidoreductase (A-specific) | 10-methyl-trans-dodec-2-enoyl-ACP + H+ + NADH => 10-methyl-dodecanoyl-ACP + NAD+ | cytosol | 1.3.1.9 | CCO75_RS04960 | -
10-methyl-dodecanoyl-ACPmalonyl-[acyl-carrier-protein] C-acyltransferase (decarboxylating) | 10-methyl-dodecanoyl-ACP + H+ + Malonyl-[acyl-carrier protein] => 12-methyl-3-oxo-tetra-decanoyl-ACP + acyl carrier protein + CO2 | cytosol | 2.3.1.41 | (CCO75_RS03715 or CCO75_RS08460) and CCO75_RS04410 | -
12-methyl-3-oxo-tetra-decanoyl-ACPNADP+ oxidoreductase | 12-methyl-3-oxo-tetra-decanoyl-ACP + H+ + NADPH <=> 12-methyl-3-hydroxy-tetra-decanoyl-ACP + NADP+ | cytosol | 1.1.1.100 | CCO75_RS04430 or CCO75_RS00860 | -
12-methyl-3-hydroxy-tetra-decanoyl-ACP hydro-lyase | 12-methyl-3-hydroxy-tetra-decanoyl-ACP => 12-methyl-trans-tetra-dec-2-enoyl-ACP + H2O | cytosol | 4.2.1.59 | - | -
12-methyl-trans-tetra-dec-2-enoyl-ACPNAD+ oxidoreductase (A-specific) | 12-methyl-trans-tetra-dec-2-enoyl-ACP + H+ + NADH => 12-methyl-tetra-decanoyl-ACP + NAD+ | cytosol | 1.3.1.9 | CCO75_RS04960 | -
12-methyl-tetra-decanoyl-ACPmalonyl-[acyl-carrier-protein] C-acyltransferase (decarboxylating) | 12-methyl-tetra-decanoyl-ACP + H+ + Malonyl-[acyl-carrier protein] => 14-methyl-3-oxo-hexa-decanoyl-ACP + acyl carrier protein + CO2 | cytosol | 2.3.1.41 | CCO75_RS04410 and (CCO75_RS03715 or CCO75_RS08460) | -
14-methyl-3-oxo-hexa-decanoyl-ACPNADP+ oxidoreductase | 14-methyl-3-oxo-hexa-decanoyl-ACP + H+ + NADPH <=> 14-methyl-3-hydroxy-hexa-decanoyl-ACP + NADP+ | cytosol | 1.1.1.100 | CCO75_RS00860 or CCO75_RS04430 | -
14-methyl-3-hydroxy-hexa-decanoyl-ACP hydro-lyase | 14-methyl-3-hydroxy-hexa-decanoyl-ACP => 14-methyl-trans-hexa-dec-2-enoyl-ACP + H2O | cytosol | 4.2.1.59 | - | -
14-methyl-trans-hexa-dec-2-enoyl-ACPNAD+ oxidoreductase (A-specific) | 14-methyl-trans-hexa-dec-2-enoyl-ACP + H+ + NADH => 14-methyl-hexa-decanoyl-ACP + NAD+ | cytosol | 1.3.1.9 | CCO75_RS04960 | -
10-methyl-trans-undec-2-enoyl-ACPNAD+ oxidoreductase (A-specific) | 10-methyl-trans-undec-2-enoyl-ACP + H+ + NADH => 10-methyl-undecanoyl-ACP + NAD+ | cytosol | 1.3.1.9 | CCO75_RS04960 | -
10-methyl-undecanoyl-ACPmalonyl-[acyl-carrier-protein] C-acyltransferase (decarboxylating) | 10-methyl-undecanoyl-ACP + H+ + Malonyl-[acyl-carrier protein] => 12-methyl-3-oxo-tridecanoyl-ACP + acyl carrier protein + CO2 | cytosol | 2.3.1.41 | (CCO75_RS03715 or CCO75_RS08460) and CCO75_RS04410 | -
12-methyl-3-oxo-tridecanoyl-ACPNADP+ oxidoreductase | 12-methyl-3-oxo-tridecanoyl-ACP + H+ + NADPH <=> 12-methyl-3-hydroxy-tridecanoyl-ACP + NADP+ | cytosol | 1.1.1.100 | CCO75_RS00860 or CCO75_RS04430 | -
12-methyl-trans-tridec-2-enoyl-ACPNAD+ oxidoreductase (A-specific) | 12-methyl-trans-tridec-2-enoyl-ACP + H+ + NADH => 12-methyl-tridecanoyl-ACP + NAD+ | cytosol | 1.3.1.9 | CCO75_RS04960 | -
12-methyl-tridecanoyl-ACPmalonyl-[acyl-carrier-protein] C-acyltransferase (decarboxylating) | 12-methyl-tridecanoyl-ACP + H+ + Malonyl-[acyl-carrier protein] => 14-methyl-3-oxo-pentadecanoyl-ACP + acyl carrier protein + CO2 | cytosol | 2.3.1.41 | CCO75_RS04410 and (CCO75_RS08460 or CCO75_RS03715) | -
14-methyl-3-oxo-pentadecanoyl-ACPNADP+ oxidoreductase | 14-methyl-3-oxo-pentadecanoyl-ACP + H+ + NADPH <=> 14-methyl-3-hydroxy-pentadecanoyl-ACP + NADP+ | cytosol | 1.1.1.100 | CCO75_RS00860 or CCO75_RS04430 | -
14-methyl-trans-pentadec-2-enoyl-ACPNAD+ oxidoreductase (A-specific) | 14-methyl-trans-pentadec-2-enoyl-ACP + H+ + NADH => 14-methyl-pentadecanoyl-ACP + NAD+ | cytosol | 1.3.1.9 | CCO75_RS04960 | -
enoyl-[acyl-carrier-protein] reductase (NADH) (n-C16:0) | H+ + NADH + trans-Hexadec-2-enoyl-[acyl-carrier protein] => NAD+ + Palmitoyl-ACP (n-C16:0ACP) | cytosol | 1.3.1.9 | CCO75_RS04960 | -
3-oxoacyl-[acyl-carrier-protein] synthase (n-C18:0) | H+ + Malonyl-[acyl-carrier protein] + Palmitoyl-ACP (n-C16:0ACP) => 3-Oxooctadecanoyl-[acyl-carrier protein] + acyl carrier protein + CO2 | cytosol | 2.3.1.41 | (CCO75_RS03715 or CCO75_RS08460) and CCO75_RS04410 | -
3-oxoacyl-[acyl-carrier-protein] reductase (n-C18:0) | 3-Oxooctadecanoyl-[acyl-carrier protein] + H+ + NADPH <=> (R)-3-Hydroxyoctadecanoyl-[acyl-carrier protein] + NADP+ | cytosol | 1.1.1.100 | CCO75_RS00860 or CCO75_RS04430 | -
enoyl-[acyl-carrier-protein] reductase (NADH) (n-C18:0) | H+ + NADH + trans-octadec-2-enoyl-[acyl-carrier protein] => NAD+ + Octadecanoyl-ACP (n-C18:0ACP) | cytosol | 1.3.1.9 | CCO75_RS04960 | -
4-methyl-trans-pent-2-enoyl-ACPNAD+ oxidoreductase (A-specific) | 4-methyl-trans-pent-2-enoyl-ACP + H+ + NADH => 4-methyl-pentanoyl-ACP + NAD+ | cytosol | 1.3.1.9 | CCO75_RS04960 | -
4-methyl-pentanoyl-ACPmalonyl-[acyl-carrier-protein] C-acyltransferase (decarboxylating) | 4-methyl-pentanoyl-ACP + H+ + Malonyl-[acyl-carrier protein] => 6-methyl-3-oxo-heptanoyl-ACP + acyl carrier protein + CO2 | cytosol | 2.3.1.41 | CCO75_RS04410 and (CCO75_RS03715 or CCO75_RS08460) | -
6-methyl-3-oxo-heptanoyl-ACPNADP+ oxidoreductase | 6-methyl-3-oxo-heptanoyl-ACP + H+ + NADPH <=> 6-methyl-3-hydroxy-heptanoyl-ACP + NADP+ | cytosol | 1.1.1.100 | CCO75_RS04430 or CCO75_RS00860 | -
6-methyl-trans-hept-2-enoyl-ACPNAD+ oxidoreductase (A-specific) | 6-methyl-trans-hept-2-enoyl-ACP + H+ + NADH => 6-methyl-heptanoyl-ACP + NAD+ | cytosol | 1.3.1.9 | CCO75_RS04960 | -
6-methyl-heptanoyl-ACPmalonyl-[acyl-carrier-protein] C-acyltransferase (decarboxylating) | 6-methyl-heptanoyl-ACP + H+ + Malonyl-[acyl-carrier protein] => 8-methyl-3-oxo-nonanoyl-ACP + acyl carrier protein + CO2 | cytosol | 2.3.1.41 | (CCO75_RS03715 or CCO75_RS08460) and CCO75_RS04410 | -
8-methyl-3-oxo-nonanoyl-ACPNADP+ oxidoreductase | 8-methyl-3-oxo-nonanoyl-ACP + H+ + NADPH <=> 8-methyl-3-hydroxy-nonanoyl-ACP + NADP+ | cytosol | 1.1.1.100 | CCO75_RS00860 or CCO75_RS04430 | -
8-methyl-trans-non-2-enoyl-ACPNAD+ oxidoreductase (A-specific) | 8-methyl-trans-non-2-enoyl-ACP + H+ + NADH => 8-methyl-nonanoyl-ACP + NAD+ | cytosol | 1.3.1.9 | CCO75_RS04960 | -
8-methyl-nonanoyl-ACPmalonyl-[acyl-carrier-protein] C-acyltransferase (decarboxylating) | 8-methyl-nonanoyl-ACP + H+ + Malonyl-[acyl-carrier protein] => 10-methyl-3-oxo-undecanoyl-ACP + acyl carrier protein + CO2 | cytosol | 2.3.1.41 | CCO75_RS04410 and (CCO75_RS03715 or CCO75_RS08460) | -
10-methyl-3-oxo-undecanoyl-ACPNADP+ oxidoreductase | 10-methyl-3-oxo-undecanoyl-ACP + H+ + NADPH <=> 10-methyl-3-hydroxy-undecanoyl-ACP + NADP+ | cytosol | 1.1.1.100 | CCO75_RS04430 or CCO75_RS00860 | -
Fatty-Acid- Coenzyme A Ligase (Tetradecanoate) | ATP + CoA + tetradecanoate (n-C14:0) => AMP + Diphosphate + Tetradecanoyl-CoA (n-C14:0CoA) | cytosol | 6.2.1.3 | - | -
beta-ketoacyl-ACP synthase | Acetyl-ACP + H+ + Malonyl-[acyl-carrier protein] => acyl carrier protein + Acetoacetyl-ACP + CO2 | cytosol | 2.3.1.41 | CCO75_RS04410 and (CCO75_RS03715 or CCO75_RS08460) | -
3-oxoacyl-[acyl-carrier-protein] reductase (n-C4:0) | Acetoacetyl-ACP + H+ + NADPH <=> (3R)-3-Hydroxyacyl-[acyl-carrier protein] + NADP+ | cytosol | 1.1.1.100 | (CCO75_RS04430 or CCO75_RS00860) or WP_002782188.1 | -
3-hydroxyacyl-[acyl-carrier-protein] dehydratase (n-C4:0) | (3R)-3-Hydroxyacyl-[acyl-carrier protein] => But-2-enoyl-[acyl-carrier protein] + H2O | cytosol | 4.2.1.59 | - | -
enoyl-[acyl-carrier-protein] reductase (NADH) (n-C4:0) | But-2-enoyl-[acyl-carrier protein] + H+ + NADH => Butyryl-ACP (n-C4:0ACP) + NAD+ | cytosol | 1.3.1.9 | CCO75_RS04960 | -
3-oxoacyl-[acyl-carrier-protein] synthase (n-C6:0) | Butyryl-ACP (n-C4:0ACP) + H+ + Malonyl-[acyl-carrier protein] => 3-Oxohexanoyl-[acyl-carrier protein] + acyl carrier protein + CO2 | cytosol | 2.3.1.41 | (CCO75_RS08460 or CCO75_RS03715) and CCO75_RS04410 | -
3-oxoacyl-[acyl-carrier-protein] reductase (n-C6:0) | 3-Oxohexanoyl-[acyl-carrier protein] + H+ + NADPH <=> (R)-3-Hydroxyhexanoyl-[acyl-carrier protein] + NADP+ | cytosol | 1.1.1.100 | (CCO75_RS04430 or CCO75_RS00860) or WP_002782188.1 | -
3-hydroxyacyl-[acyl-carrier-protein] dehydratase (n-C6:0) | (R)-3-Hydroxyhexanoyl-[acyl-carrier protein] => H2O + trans-Hex-2-enoyl-[acyl-carrier protein] | cytosol | 4.2.1.59 | - | -
enoyl-[acyl-carrier-protein] reductase (NADH) (n-C6:0) | H+ + NADH + trans-Hex-2-enoyl-[acyl-carrier protein] => Hexanoyl-ACP (n-C6:0ACP) + NAD+ | cytosol | 1.3.1.9 | CCO75_RS04960 | -
3-oxoacyl-[acyl-carrier-protein] synthase (n-C8:0) | H+ + Hexanoyl-ACP (n-C6:0ACP) + Malonyl-[acyl-carrier protein] => 3-Oxooctanoyl-[acyl-carrier protein] + acyl carrier protein + CO2 | cytosol | 2.3.1.41 | (CCO75_RS03715 or CCO75_RS08460) and CCO75_RS04410 | -
3-oxoacyl-[acyl-carrier-protein] reductase (n-C8:0) | 3-Oxooctanoyl-[acyl-carrier protein] + H+ + NADPH <=> (R)-3-Hydroxyoctanoyl-[acyl-carrier protein] + NADP+ | cytosol | 1.1.1.100 | (CCO75_RS00860 or CCO75_RS04430) or WP_002782188.1 | -
3-hydroxyacyl-[acyl-carrier-protein] dehydratase (n-C8:0) | (R)-3-Hydroxyoctanoyl-[acyl-carrier protein] => H2O + trans-Oct-2-enoyl-[acyl-carrier protein] | cytosol | 4.2.1.59 | - | -
enoyl-[acyl-carrier-protein] reductase (NADH) (n-C8:0) | H+ + NADH + trans-Oct-2-enoyl-[acyl-carrier protein] => NAD+ + Octanoyl-ACP (n-C8:0ACP) | cytosol | 1.3.1.9 | CCO75_RS04960 | -
3-oxoacyl-[acyl-carrier-protein] synthase (n-C10:0) | H+ + Malonyl-[acyl-carrier protein] + Octanoyl-ACP (n-C8:0ACP) => 3-Oxodecanoyl-[acyl-carrier protein] + acyl carrier protein + CO2 | cytosol | 2.3.1.41 | (CCO75_RS03715 or CCO75_RS08460) and CCO75_RS04410 | -
3-oxoacyl-[acyl-carrier-protein] reductase (n-C10:0) | 3-Oxodecanoyl-[acyl-carrier protein] + H+ + NADPH <=> (R)-3-Hydroxydecanoyl-[acyl-carrier protein] + NADP+ | cytosol | 1.1.1.100 | (CCO75_RS00860 or CCO75_RS04430) or WP_002782188.1 | -
3-hydroxyacyl-[acyl-carrier-protein] dehydratase (n-C10:0) | (R)-3-Hydroxydecanoyl-[acyl-carrier protein] => H2O + trans-Dec-2-enoyl-[acyl-carrier protein] | cytosol | 4.2.1.59 | - | -
enoyl-[acyl-carrier-protein] reductase (NADH) (n-C10:0) | H+ + NADH + trans-Dec-2-enoyl-[acyl-carrier protein] => Decanoyl-ACP (n-C10:0ACP) + NAD+ | cytosol | 1.3.1.9 | CCO75_RS04960 | -
3-oxoacyl-[acyl-carrier-protein] synthase (n-C12:0) | Decanoyl-ACP (n-C10:0ACP) + H+ + Malonyl-[acyl-carrier protein] => 3-Oxododecanoyl-[acyl-carrier protein] + acyl carrier protein + CO2 | cytosol | 2.3.1.41 | (CCO75_RS08460 or CCO75_RS03715) and CCO75_RS04410 | -
3-oxoacyl-[acyl-carrier-protein] reductase (n-C12:0) | 3-Oxododecanoyl-[acyl-carrier protein] + H+ + NADPH <=> (R)-3-Hydroxydodecanoyl-[acyl-carrier protein] + NADP+ | cytosol | 1.1.1.100 | (CCO75_RS04430 or CCO75_RS00860) or WP_002782188.1 | -
3-hydroxyacyl-[acyl-carrier-protein] dehydratase (n-C12:0) | (R)-3-Hydroxydodecanoyl-[acyl-carrier protein] => H2O + trans-Dodec-2-enoyl-[acyl-carrier protein] | cytosol | 4.2.1.59 | - | -
enoyl-[acyl-carrier-protein] reductase (NADH) (n-C12:0) | H+ + NADH + trans-Dodec-2-enoyl-[acyl-carrier protein] => Dodecanoyl-ACP (n-C12:0ACP) + NAD+ | cytosol | 1.3.1.9 | CCO75_RS04960 | -
Fatty acid biosynthesis (n-C18:0) | Acetoacetyl-ACP + 23 H+ + 7 Malonyl-[acyl-carrier protein] + 16 NADPH => 7 acyl carrier protein + 7 CO2 + 8 H2O + 16 NADP+ + Octadecanoyl-ACP (n-C18:0ACP) | cytosol | - | - | -
Fatty Acid Synthase Polyunsaturated Fatty Acid Biosynthesis | 3-Oxostearoyl-ACP + H+ + NADPH => 3-Hydroxystearoyl-ACP + NADP+ | cytosol | 2.3.1.85 | WP_002782188.1 | -

Genes: CCO75_RS00860, CCO75_RS04430, WP_002782188.1, CCO75_RS03715, CCO75_RS08460, CCO75_RS04410, CCO75_RS04960

Subsystem: Fatty acid synthesis